Aminobenzoate degradation - Legionella pneumophila Lens (serogroup 1)
KEGG pathway lpf00627
Organism: Legionella pneumophila Lens (serogroup 1) (Prokaryotes > Bacteria > other Gammaproteobacteria > Legionella)
Genes are placed on KEGG's reference pathway by orthology. The organism may not use every step.
Class: Metabolism > Xenobiotics biodegradation and metabolism

Reactions
- Benzoyl phosphate => Benzoate. Benzoyl phosphate + H2O <=> Benzoate + Orthophosphate (R01421, EC 3.6.1.7). Catalysed by acylphosphatase: lpl1848.
- Phenol => 4-Hydroxybenzoate. 4-Hydroxybenzoate <=> Phenol + CO2 (R01238, EC 4.1.1.61). Catalysed by flavin prenyltransferase: lpl2796.
- Benzamide => Benzoate. Benzamide + H2O <=> Benzoate + Ammonia (R05590, EC 3.5.1.4). Catalysed by amidase: lpl2764, lpl2277.
